Pathway: Biosynthesis of secondary metabolites - Leifsonia xyli subsp. xyli CTCB07 (part 1 of 2)
KEGG pathway lxx01110
Organism: Leifsonia xyli subsp. xyli CTCB07 (Prokaryotes > Bacteria > Actinomycetota > Leifsonia)
Genes are placed on KEGG's reference pathway by orthology. The organism may not use every step.
Class: Pathway map

## Valine/isoleucine biosynthesis, pyruvate => valine / 2-oxobutanoate => isoleucine (module M00019, complete in this genome)
1. Pyruvate <=> (S)-2-Acetolactate. (S)-2-Acetolactate + CO2 <=> 2 Pyruvate (R00226, EC 2.2.1.6). Catalysed by acetolactate synthase I/II/III large subunit: ilvB (Lxx13200); acetolactate synthase I/III small subunit: ilvN (Lxx13180).
2. (S)-2-Acetolactate <=> 3-Hydroxy-3-methyl-2-oxobutanoic acid (R05071, EC 1.1.1.86). Catalysed by ketol-acid reductoisomerase: ilvC (Lxx13170).
3. 3-Hydroxy-3-methyl-2-oxobutanoic acid <=> (R)-2,3-Dihydroxy-3-methylbutanoate. (R)-2,3-Dihydroxy-3-methylbutanoate + NADP+ <=> 3-Hydroxy-3-methyl-2-oxobutanoic acid + NADPH + H+ (R04440, EC 1.1.1.86). Catalysed by ketol-acid reductoisomerase: ilvC.
* Alternative to steps 2-3: (S)-2-Acetolactate => (R)-2,3-Dihydroxy-3-methylbutanoate. (R)-2,3-Dihydroxy-3-methylbutanoate + NADP+ <=> (S)-2-Acetolactate + NADPH + H+ (R04439, EC 1.1.1.86). Catalysed by ketol-acid reductoisomerase: ilvC.
4. (R)-2,3-Dihydroxy-3-methylbutanoate <=> 3-Methyl-2-oxobutanoic acid. (R)-2,3-Dihydroxy-3-methylbutanoate <=> 3-Methyl-2-oxobutanoic acid + H2O (R04441, EC 4.2.1.9). Catalysed by dihydroxy-acid dehydratase: ilvD (Lxx13210).
5. 3-Methyl-2-oxobutanoic acid <=> L-Valine. L-Valine + 2-Oxoglutarate <=> 3-Methyl-2-oxobutanoic acid + L-Glutamate (R01214, EC 2.6.1.42). Catalysed by branched-chain amino acid aminotransferase: ilvE (Lxx13120).
6. New starting compound: 2-Oxobutanoate <=> (S)-2-Aceto-2-hydroxybutanoate. Pyruvate + 2-Oxobutanoate <=> (S)-2-Aceto-2-hydroxybutanoate + CO2 (R08648, EC 2.2.1.6). Catalysed by acetolactate synthase I/II/III large subunit: ilvB; acetolactate synthase I/III small subunit: ilvN.
7. (S)-2-Aceto-2-hydroxybutanoate <=> (R)-3-Hydroxy-3-methyl-2-oxopentanoate (R05069, EC 1.1.1.86). Catalysed by ketol-acid reductoisomerase: ilvC.
8. (R)-3-Hydroxy-3-methyl-2-oxopentanoate <=> (R)-2,3-Dihydroxy-3-methylpentanoate. (R)-2,3-Dihydroxy-3-methylpentanoate + NADP+ <=> (R)-3-Hydroxy-3-methyl-2-oxopentanoate + NADPH + H+ (R05068, EC 1.1.1.86). Catalysed by ketol-acid reductoisomerase: ilvC.
9. (R)-2,3-Dihydroxy-3-methylpentanoate <=> (S)-3-Methyl-2-oxopentanoic acid. (R)-2,3-Dihydroxy-3-methylpentanoate <=> (S)-3-Methyl-2-oxopentanoic acid + H2O (R05070, EC 4.2.1.9). Catalysed by dihydroxy-acid dehydratase: ilvD.
10. (S)-3-Methyl-2-oxopentanoic acid <=> L-Isoleucine. L-Isoleucine + 2-Oxoglutarate <=> (S)-3-Methyl-2-oxopentanoic acid + L-Glutamate (R02199, EC 2.6.1.42). Catalysed by branched-chain amino acid aminotransferase: ilvE.

## Histidine biosynthesis, PRPP => histidine (module M00026, complete in this genome)
1. 5-Phospho-alpha-D-ribose 1-diphosphate <=> 1-(5-Phospho-D-ribosyl)-ATP. 1-(5-Phospho-D-ribosyl)-ATP + Diphosphate <=> ATP + 5-Phospho-alpha-D-ribose 1-diphosphate (R01071, EC 2.4.2.17). Catalysed by ATP phosphoribosyltransferase: hisG (Lxx11220).
2. 1-(5-Phospho-D-ribosyl)-ATP <=> Phosphoribosyl-AMP. 1-(5-Phospho-D-ribosyl)-ATP + H2O <=> Phosphoribosyl-AMP + Diphosphate (R04035, EC 3.6.1.31). Catalysed by phosphoribosyl-ATP pyrophosphohydrolase: hisE (Lxx11210).
3. Phosphoribosyl-AMP <=> 5-(5-Phospho-D-ribosylaminoformimino)-1-(5-phosphoribosyl)-imidazole-4-carboxamide. Phosphoribosyl-AMP + H2O <=> 5-(5-Phospho-D-ribosylaminoformimino)-1-(5-phosphoribosyl)-imidazole-4-carboxamide (R04037, EC 3.5.4.19). Catalysed by phosphoribosyl-AMP cyclohydrolase: hisI (Lxx11240).
4. 5-(5-Phospho-D-ribosylaminoformimino)-1-(5-phosphoribosyl)-imidazole-4-carboxamide <=> N-(5'-Phospho-D-1'-ribulosylformimino)-5-amino-1-(5''-phospho-D-ribosyl)-4-imidazolecarboxamide (R04640, EC 5.3.1.16). Catalysed by phosphoribosyl isomerase A: hisA (Lxx15830).
5. N-(5'-Phospho-D-1'-ribulosylformimino)-5-amino-1-(5''-phospho-D-ribosyl)-4-imidazolecarboxamide <=> D-erythro-1-(Imidazol-4-yl)glycerol 3-phosphate. N-(5'-Phospho-D-1'-ribulosylformimino)-5-amino-1-(5''-phospho-D-ribosyl)-4-imidazolecarboxamide + L-Glutamine <=> D-erythro-1-(Imidazol-4-yl)glycerol 3-phosphate + 1-(5'-Phosphoribosyl)-5-amino-4-imidazolecarboxamide + L-Glutamate (R04558, EC 4.3.2.10). Catalysed by imidazole glycerol-phosphate synthase subunit HisF: hisF (Lxx11230); imidazole glycerol-phosphate synthase subunit HisH: hisH (Lxx15840).
6. D-erythro-1-(Imidazol-4-yl)glycerol 3-phosphate <=> 3-(Imidazol-4-yl)-2-oxopropyl phosphate. D-erythro-1-(Imidazol-4-yl)glycerol 3-phosphate <=> 3-(Imidazol-4-yl)-2-oxopropyl phosphate + H2O (R03457, EC 4.2.1.19). Catalysed by imidazoleglycerol-phosphate dehydratase: hisB (Lxx15850).
7. 3-(Imidazol-4-yl)-2-oxopropyl phosphate <=> L-Histidinol phosphate. L-Histidinol phosphate + 2-Oxoglutarate <=> 3-(Imidazol-4-yl)-2-oxopropyl phosphate + L-Glutamate (R03243, EC 2.6.1.9). Catalysed by histidinol-phosphate aminotransferase: hisC1 (Lxx15860), hisC2 (Lxx25080).
8. L-Histidinol phosphate <=> L-Histidinol. L-Histidinol phosphate + H2O <=> L-Histidinol + Orthophosphate (R03013, EC 3.1.3.15). Catalysed by histidinol-phosphatase: Lxx13400.
9. L-Histidinol <=> L-Histidinal. L-Histidinol + NAD+ <=> L-Histidinal + NADH + H+ (R03012, EC 1.1.1.23). Catalysed by histidinol dehydrogenase: hisD (Lxx15120).
10. L-Histidinal <=> L-Histidine. L-Histidinal + H2O + NAD+ <=> L-Histidine + NADH + H+ (R01163, EC 1.1.1.23). Catalysed by histidinol dehydrogenase: hisD.

## C5 isoprenoid biosynthesis, non-mevalonate pathway (module M00096, complete in this genome)
1. D-Glyceraldehyde 3-phosphate + Pyruvate <=> 1-Deoxy-D-xylulose 5-phosphate. Pyruvate + D-Glyceraldehyde 3-phosphate <=> 1-Deoxy-D-xylulose 5-phosphate + CO2 (R05636, EC 2.2.1.7). Catalysed by 1-deoxy-D-xylulose-5-phosphate synthase: dxs (Lxx10450).
2. 1-Deoxy-D-xylulose 5-phosphate <=> 2-C-Methyl-D-erythritol 4-phosphate. 2-C-Methyl-D-erythritol 4-phosphate + NADP+ <=> 1-Deoxy-D-xylulose 5-phosphate + NADPH + H+ (R05688, EC 1.1.1.267). Catalysed by 1-deoxy-D-xylulose-5-phosphate reductoisomerase: dxr (Lxx12180).
3. 2-C-Methyl-D-erythritol 4-phosphate <=> 4-(Cytidine 5'-diphospho)-2-C-methyl-D-erythritol. 2-C-Methyl-D-erythritol 4-phosphate + CTP <=> 4-(Cytidine 5'-diphospho)-2-C-methyl-D-erythritol + Diphosphate (R05633, EC 2.7.7.60). Catalysed by 2-C-methyl-D-erythritol 4-phosphate cytidylyltransferase / 2-C-methyl-D-erythritol 2,4-cyclodiphosphate synthase: ispF (Lxx18250).
4. 4-(Cytidine 5'-diphospho)-2-C-methyl-D-erythritol <=> 2-Phospho-4-(cytidine 5'-diphospho)-2-C-methyl-D-erythritol. 4-(Cytidine 5'-diphospho)-2-C-methyl-D-erythritol + ATP <=> 2-Phospho-4-(cytidine 5'-diphospho)-2-C-methyl-D-erythritol + ADP (R05634, EC 2.7.1.148). Catalysed by 4-diphosphocytidyl-2-C-methyl-D-erythritol kinase: ispE (Lxx17480).
5. 2-Phospho-4-(cytidine 5'-diphospho)-2-C-methyl-D-erythritol <=> 2-C-Methyl-D-erythritol 2,4-cyclodiphosphate. 2-Phospho-4-(cytidine 5'-diphospho)-2-C-methyl-D-erythritol <=> 2-C-Methyl-D-erythritol 2,4-cyclodiphosphate + CMP (R05637, EC 4.6.1.12). Catalysed by 2-C-methyl-D-erythritol 4-phosphate cytidylyltransferase / 2-C-methyl-D-erythritol 2,4-cyclodiphosphate synthase: ispF.
6. 2-C-Methyl-D-erythritol 2,4-cyclodiphosphate <=> 1-Hydroxy-2-methyl-2-butenyl 4-diphosphate. 2-C-Methyl-D-erythritol 2,4-cyclodiphosphate + 2 Reduced ferredoxin <=> 1-Hydroxy-2-methyl-2-butenyl 4-diphosphate + H2O + 2 Oxidized ferredoxin (R08689, EC 1.17.7.1). Catalysed by (E)-4-hydroxy-3-methylbut-2-enyl-diphosphate synthase: gcpE (Lxx12200). Alternatively: 1-Hydroxy-2-methyl-2-butenyl 4-diphosphate + H2O + Oxidized flavodoxin <=> 2-C-Methyl-D-erythritol 2,4-cyclodiphosphate + Reduced flavodoxin (R10859, EC 1.17.7.3). Catalysed by (E)-4-hydroxy-3-methylbut-2-enyl-diphosphate synthase: gcpE.
7. 1-Hydroxy-2-methyl-2-butenyl 4-diphosphate <=> Isopentenyl diphosphate. 1-Hydroxy-2-methyl-2-butenyl 4-diphosphate + 2 Reduced ferredoxin + 2 H+ <=> Isopentenyl diphosphate + 2 Oxidized ferredoxin + H2O (R05884, EC 1.17.7.4). Catalysed by 4-hydroxy-3-methylbut-2-en-1-yl diphosphate reductase: lytB (Lxx16760).
8. Isopentenyl diphosphate <=> Dimethylallyl diphosphate (R01123, EC 5.3.3.2). Catalysed by isopentenyl-diphosphate Delta-isomerase: idi (Lxx23810).

## Riboflavin biosynthesis, plants and bacteria, GTP => riboflavin/FMN/FAD (module M00125, complete in this genome)
1. GTP <=> 2,5-Diamino-6-(5-phospho-D-ribosylamino)pyrimidin-4(3H)-one. GTP + 4 H2O <=> Formate + 2,5-Diamino-6-(5-phospho-D-ribosylamino)pyrimidin-4(3H)-one + 2 Orthophosphate (R00425, EC 3.5.4.25). Catalysed by 3,4-dihydroxy 2-butanone 4-phosphate synthase / GTP cyclohydrolase II: ribA (Lxx04350).
2. 2,5-Diamino-6-(5-phospho-D-ribosylamino)pyrimidin-4(3H)-one <=> 5-Amino-6-(5'-phosphoribosylamino)uracil. 2,5-Diamino-6-(5-phospho-D-ribosylamino)pyrimidin-4(3H)-one + H2O <=> 5-Amino-6-(5'-phosphoribosylamino)uracil + Ammonia (R03459, EC 3.5.4.26). Catalysed by diaminohydroxyphosphoribosylaminopyrimidine deaminase / 5-amino-6-(5-phosphoribosylamino)uracil reductase: ribD (Lxx04370).
3. 5-Amino-6-(5'-phosphoribosylamino)uracil <=> 5-Amino-6-(5'-phospho-D-ribitylamino)uracil. 5-Amino-6-(5'-phospho-D-ribitylamino)uracil + NADP+ <=> 5-Amino-6-(5'-phosphoribosylamino)uracil + NADPH + H+ (R03458, EC 1.1.1.193). Catalysed by diaminohydroxyphosphoribosylaminopyrimidine deaminase / 5-amino-6-(5-phosphoribosylamino)uracil reductase: ribD.
4. 5-Amino-6-(5'-phospho-D-ribitylamino)uracil <=> 5-Amino-6-(1-D-ribitylamino)uracil. Reaction R07280. No gene is listed for this step.
5. New starting compound: D-Ribulose 5-phosphate <=> L-3,4-Dihydroxybutan-2-one 4-phosphate. D-Ribulose 5-phosphate <=> L-3,4-Dihydroxybutan-2-one 4-phosphate + Formate (R07281, EC 4.1.99.12). Catalysed by 3,4-dihydroxy 2-butanone 4-phosphate synthase / GTP cyclohydrolase II: ribA.
6. 5-Amino-6-(1-D-ribitylamino)uracil + L-3,4-Dihydroxybutan-2-one 4-phosphate <=> 6,7-Dimethyl-8-(D-ribityl)lumazine. 5-Amino-6-(1-D-ribitylamino)uracil + L-3,4-Dihydroxybutan-2-one 4-phosphate <=> 6,7-Dimethyl-8-(D-ribityl)lumazine + 2 H2O + Orthophosphate (R04457, EC 2.5.1.78). Catalysed by 6,7-dimethyl-8-ribityllumazine synthase: ribH (Lxx04340).
7. 6,7-Dimethyl-8-(D-ribityl)lumazine <=> Riboflavin. 2 6,7-Dimethyl-8-(D-ribityl)lumazine <=> Riboflavin + 5-Amino-6-(1-D-ribitylamino)uracil (R00066, EC 2.5.1.9). Catalysed by riboflavin synthase: ribC (Lxx04360).
8. Riboflavin <=> FMN. ATP + Riboflavin <=> ADP + FMN (R00549, EC 2.7.1.26). Catalysed by riboflavin kinase / FMN adenylyltransferase: ribF (Lxx07280).
9. FMN <=> FAD. ATP + FMN <=> Diphosphate + FAD (R00161, EC 2.7.7.2). Catalysed by riboflavin kinase / FMN adenylyltransferase: ribF.

## Shikimate pathway, phosphoenolpyruvate + erythrose-4P => chorismate (module M00022, complete in this genome)
1. Phosphoenolpyruvate + D-Erythrose 4-phosphate <=> 2-Dehydro-3-deoxy-D-arabino-heptonate 7-phosphate. Phosphoenolpyruvate + D-Erythrose 4-phosphate + H2O <=> 2-Dehydro-3-deoxy-D-arabino-heptonate 7-phosphate + Orthophosphate (R01826, EC 2.5.1.54). Catalysed by 3-deoxy-7-phosphoheptulonate synthase: aro (Lxx15410).
2. 2-Dehydro-3-deoxy-D-arabino-heptonate 7-phosphate <=> 3-Dehydroquinate. 2-Dehydro-3-deoxy-D-arabino-heptonate 7-phosphate <=> 3-Dehydroquinate + Orthophosphate (R03083, EC 4.2.3.4). Catalysed by 3-dehydroquinate synthase: aroB (Lxx10970).
3. 3-Dehydroquinate <=> 3-Dehydroshikimate. 3-Dehydroquinate <=> 3-Dehydroshikimate + H2O (R03084, EC 4.2.1.10). Catalysed by 3-dehydroquinate dehydratase II: aroD (Lxx10990).
4. 3-Dehydroshikimate <=> Shikimate. Shikimate + NADP+ <=> 3-Dehydroshikimate + NADPH + H+ (R02413, EC 1.1.1.25). Catalysed by shikimate dehydrogenase: aroE (Lxx00310).
5. Shikimate <=> Shikimate 3-phosphate. ATP + Shikimate <=> ADP + Shikimate 3-phosphate (R02412, EC 2.7.1.71). Catalysed by shikimate kinase: aroK (Lxx10960).
6. Shikimate 3-phosphate <=> 5-O-(1-Carboxyvinyl)-3-phosphoshikimate. Phosphoenolpyruvate + Shikimate 3-phosphate <=> Orthophosphate + 5-O-(1-Carboxyvinyl)-3-phosphoshikimate (R03460, EC 2.5.1.19). Catalysed by 3-phosphoshikimate 1-carboxyvinyltransferase: aroA (Lxx19180).
7. 5-O-(1-Carboxyvinyl)-3-phosphoshikimate <=> Chorismate. 5-O-(1-Carboxyvinyl)-3-phosphoshikimate <=> Chorismate + Orthophosphate (R01714, EC 4.2.3.5). Catalysed by chorismate synthase: aroC (Lxx10950).

## Threonine biosynthesis, aspartate => homoserine => threonine (module M00018, complete in this genome)
1. L-Aspartate <=> 4-Phospho-L-aspartate. ATP + L-Aspartate <=> ADP + 4-Phospho-L-aspartate (R00480, EC 2.7.2.4). Catalysed by aspartate kinase: lysC (Lxx03450).
2. 4-Phospho-L-aspartate <=> L-Aspartate 4-semialdehyde. L-Aspartate 4-semialdehyde + Orthophosphate + NADP+ <=> 4-Phospho-L-aspartate + NADPH + H+ (R02291, EC 1.2.1.11). Catalysed by aspartate-semialdehyde dehydrogenase: asd (Lxx03460).
3. L-Aspartate 4-semialdehyde <=> L-Homoserine. L-Homoserine + NAD+ <=> L-Aspartate 4-semialdehyde + NADH + H+ (R01773, EC 1.1.1.3). Catalysed by homoserine dehydrogenase: thrA (Lxx06870). Alternatively: L-Homoserine + NADP+ <=> L-Aspartate 4-semialdehyde + NADPH + H+ (R01775, EC 1.1.1.3). Catalysed by homoserine dehydrogenase: thrA.
4. L-Homoserine <=> O-Phospho-L-homoserine. ATP + L-Homoserine <=> ADP + O-Phospho-L-homoserine (R01771, EC 2.7.1.39). Catalysed by homoserine kinase: thrB (Lxx06890).
5. O-Phospho-L-homoserine <=> L-Threonine. O-Phospho-L-homoserine + H2O <=> L-Threonine + Orthophosphate (R01466, EC 4.2.3.1). Catalysed by threonine synthase: thrC (Lxx06880), Lxx14980.

## Leucine biosynthesis, 2-oxoisovalerate => 2-oxoisocaproate (module M00432, complete in this genome)
1. 3-Methyl-2-oxobutanoic acid + Acetyl-CoA <=> alpha-Isopropylmalate. alpha-Isopropylmalate + CoA <=> Acetyl-CoA + 3-Methyl-2-oxobutanoic acid + H2O (R01213, EC 2.3.3.13). Catalysed by 2-isopropylmalate synthase: leuA (Lxx14490).
2. alpha-Isopropylmalate <=> (2R,3S)-3-Isopropylmalate. alpha-Isopropylmalate <=> 2-Isopropylmaleate + H2O (R03968, EC 4.2.1.33). Catalysed by 3-isopropylmalate/(R)-2-methylmalate dehydratase large subunit: leuC (Lxx09660); 3-isopropylmalate/(R)-2-methylmalate dehydratase small subunit: leuD (Lxx09680). Then: (2R,3S)-3-Isopropylmalate <=> 2-Isopropylmaleate + H2O (R04001, EC 4.2.1.33). Catalysed by 3-isopropylmalate/(R)-2-methylmalate dehydratase large subunit: leuC; 3-isopropylmalate/(R)-2-methylmalate dehydratase small subunit: leuD.
3. (2R,3S)-3-Isopropylmalate => 4-Methyl-2-oxopentanoate. (2R,3S)-3-Isopropylmalate + NAD+ <=> (2S)-2-Isopropyl-3-oxosuccinate + NADH + H+ (R04426, EC 1.1.1.85). Catalysed by 3-isopropylmalate dehydrogenase: leuB (Lxx13130). Then: 4-Methyl-2-oxopentanoate + CO2 <=> (2S)-2-Isopropyl-3-oxosuccinate (R01652). Non-enzymatic.

## dTDP-L-Rha biosynthesis, Glc-1P => dTDP-L-Rha (module M00793, complete in this genome)
1. D-Glucose 1-phosphate <=> dTDP-glucose. dTTP + D-Glucose 1-phosphate <=> Diphosphate + dTDP-glucose (R02328, EC 2.7.7.24). Catalysed by glucose-1-phosphate thymidylyltransferase: rmlA (Lxx04930).
2. dTDP-glucose <=> dTDP-4-oxo-6-deoxy-D-glucose. dTDP-glucose <=> dTDP-4-oxo-6-deoxy-D-glucose + H2O (R06513, EC 4.2.1.46). Catalysed by dTDP-glucose 4,6-dehydratase: Lxx04910.
3. dTDP-4-oxo-6-deoxy-D-glucose <=> dTDP-4-dehydro-beta-L-rhamnose (R06514, EC 5.1.3.13). Catalysed by dTDP-4-dehydrorhamnose 3,5-epimerase: rmlC (Lxx04920).
4. dTDP-4-dehydro-beta-L-rhamnose <=> dTDP-L-rhamnose. dTDP-L-rhamnose + NADP+ <=> dTDP-4-dehydro-beta-L-rhamnose + NADPH + H+ (R02777, EC 1.1.1.133). Catalysed by dTDP-4-dehydrorhamnose reductase: strL (Lxx04900), rfbD (Lxx05090).

## C10-C20 isoprenoid biosynthesis, bacteria (module M00364, complete in this genome)
1. Dimethylallyl diphosphate + Isopentenyl diphosphate <=> Geranyl diphosphate. Dimethylallyl diphosphate + Isopentenyl diphosphate <=> Diphosphate + Geranyl diphosphate (R01658, EC 2.5.1.1). Catalysed by geranylgeranyl diphosphate synthase, type I: gds (Lxx15370); geranylgeranyl diphosphate synthase, type II: crtE (Lxx15630).
2. Geranyl diphosphate + Isopentenyl diphosphate <=> trans,trans-Farnesyl diphosphate. Geranyl diphosphate + Isopentenyl diphosphate <=> Diphosphate + trans,trans-Farnesyl diphosphate (R02003, EC 2.5.1.10). Catalysed by geranylgeranyl diphosphate synthase, type I: gds; geranylgeranyl diphosphate synthase, type II: crtE.
3. trans,trans-Farnesyl diphosphate + Isopentenyl diphosphate <=> Geranylgeranyl diphosphate. trans,trans-Farnesyl diphosphate + Isopentenyl diphosphate <=> Diphosphate + Geranylgeranyl diphosphate (R02061, EC 2.5.1.29). Catalysed by geranylgeranyl diphosphate synthase, type I: gds; geranylgeranyl diphosphate synthase, type II: crtE.

## Heme biosynthesis, plants and bacteria, glutamate => heme (module M00121, partly present)
1. L-Glutamate <=> L-Glutamyl-tRNA(Glu). tRNA(Glu) + L-Glutamate + ATP <=> L-Glutamyl-tRNA(Glu) + Diphosphate + AMP (R05578, EC 6.1.1.17). Catalysed by glutamyl-tRNA synthetase: gltS (Lxx13080).
2. L-Glutamyl-tRNA(Glu) <=> (S)-4-Amino-5-oxopentanoate. L-Glutamyl-tRNA(Glu) + NADPH + H+ <=> (S)-4-Amino-5-oxopentanoate + tRNA(Glu) + NADP+ (R04109, EC 1.2.1.70). Catalysed by glutamyl-tRNA reductase: hemA (Lxx01050).
3. (S)-4-Amino-5-oxopentanoate <=> 5-Aminolevulinate. 5-Aminolevulinate <=> (S)-4-Amino-5-oxopentanoate (R02272, EC 5.4.3.8). Catalysed by glutamate-1-semialdehyde 2,1-aminomutase: hemL (Lxx01130).
4. 5-Aminolevulinate <=> Porphobilinogen. 2 5-Aminolevulinate <=> Porphobilinogen + 2 H2O (R00036, EC 4.2.1.24). Catalysed by porphobilinogen synthase: hemB (Lxx01120).
5. Porphobilinogen <=> Hydroxymethylbilane. 4 Porphobilinogen + H2O <=> Hydroxymethylbilane + 4 Ammonia (R00084, EC 2.5.1.61). Catalysed by hydroxymethylbilane synthase: hemC (Lxx01100).
6. Hydroxymethylbilane <=> Uroporphyrinogen III. Hydroxymethylbilane <=> Uroporphyrinogen III + H2O (R03165, EC 4.2.1.75). Catalysed by uroporphyrinogen-III synthase: hemD (Lxx01110).
7. Uroporphyrinogen III <=> Coproporphyrinogen III. Uroporphyrinogen III <=> Coproporphyrinogen III + 4 CO2 (R03197, EC 4.1.1.37). Catalysed by uroporphyrinogen decarboxylase: hemE (Lxx01040).
8. Coproporphyrinogen III <=> Protoporphyrinogen IX. Reaction R03220 or R06895. No gene is listed for this step.
9. Protoporphyrinogen IX <=> Protoporphyrin. Protoporphyrinogen IX + 3 Oxygen <=> Protoporphyrin + 3 Hydrogen peroxide (R03222, EC 1.3.3.4). Catalysed by protoporphyrinogen/coproporphyrinogen III oxidase: hemG (Lxx01060).
10. Protoporphyrin <=> Heme. Protoporphyrin + Fe2+ <=> Heme + 2 H+ (R00310, EC 4.98.1.1). Catalysed by protoporphyrin/coproporphyrin ferrochelatase: hemZ (Lxx01090).

## Lysine biosynthesis, DAP aminotransferase pathway, aspartate => lysine (module M00527, partly present)
1. L-Aspartate <=> 4-Phospho-L-aspartate. Reaction R00480 (lysC), as in step 1 of module M00018.
2. 4-Phospho-L-aspartate <=> L-Aspartate 4-semialdehyde. Reaction R02291 (asd), as in step 2 of module M00018.
3. L-Aspartate 4-semialdehyde <=> (2S,4S)-4-Hydroxy-2,3,4,5-tetrahydrodipicolinate. L-Aspartate 4-semialdehyde + Pyruvate <=> (2S,4S)-4-Hydroxy-2,3,4,5-tetrahydrodipicolinate + H2O (R10147, EC 4.3.3.7). Catalysed by 4-hydroxy-tetrahydrodipicolinate synthase: dapA (Lxx10270).
4. (2S,4S)-4-Hydroxy-2,3,4,5-tetrahydrodipicolinate <=> 2,3,4,5-Tetrahydrodipicolinate. 2,3,4,5-Tetrahydrodipicolinate + NAD+ + H2O <=> (2S,4S)-4-Hydroxy-2,3,4,5-tetrahydrodipicolinate + NADH + H+ (R04198, EC 1.17.1.8). Catalysed by 4-hydroxy-tetrahydrodipicolinate reductase: dapB (Lxx16160). Alternatively: 2,3,4,5-Tetrahydrodipicolinate + NADP+ + H2O <=> (2S,4S)-4-Hydroxy-2,3,4,5-tetrahydrodipicolinate + NADPH + H+ (R04199, EC 1.17.1.8). Catalysed by 4-hydroxy-tetrahydrodipicolinate reductase: dapB.
5. 2,3,4,5-Tetrahydrodipicolinate <=> LL-2,6-Diaminoheptanedioate. Reaction R07613. No gene is listed for this step.
6. LL-2,6-Diaminoheptanedioate <=> meso-2,6-Diaminoheptanedioate (R02735, EC 5.1.1.7). Catalysed by diaminopimelate epimerase: dapF (Lxx15970).
7. meso-2,6-Diaminoheptanedioate <=> L-Lysine. meso-2,6-Diaminoheptanedioate <=> L-Lysine + CO2 (R00451, EC 4.1.1.20). Catalysed by diaminopimelate decarboxylase: lysA (Lxx06860).

## Menaquinone biosynthesis, chorismate (+ polyprenyl-PP) => menaquinol (module M00116, partly present)
1. Chorismate <=> Isochorismate (R01717, EC 5.4.4.2). Catalysed by menaquinone-specific isochorismate synthase: menF (Lxx01810).
2. Isochorismate <=> 2-Succinyl-5-enolpyruvyl-6-hydroxy-3-cyclohexene-1-carboxylate. Isochorismate + 2-Oxoglutarate <=> 2-Succinyl-5-enolpyruvyl-6-hydroxy-3-cyclohexene-1-carboxylate + CO2 (R08165, EC 2.2.1.9). Catalysed by 2-succinyl-5-enolpyruvyl-6-hydroxy-3-cyclohexene-1-carboxylate synthase: menD (Lxx01490).
3. 2-Succinyl-5-enolpyruvyl-6-hydroxy-3-cyclohexene-1-carboxylate <=> (1R,6R)-6-Hydroxy-2-succinylcyclohexa-2,4-diene-1-carboxylate. Reaction R08166. No gene is listed for this step.
4. (1R,6R)-6-Hydroxy-2-succinylcyclohexa-2,4-diene-1-carboxylate <=> 2-Succinylbenzoate. 2-Succinylbenzoate + H2O <=> (1R,6R)-6-Hydroxy-2-succinylcyclohexa-2,4-diene-1-carboxylate (R04031, EC 4.2.1.113). Catalysed by o-succinylbenzoate synthase: menC (Lxx01430).
5. 2-Succinylbenzoate <=> 2-Succinylbenzoyl-CoA. ATP + 2-Succinylbenzoate + CoA <=> AMP + Diphosphate + 2-Succinylbenzoyl-CoA (R04030, EC 6.2.1.26). Catalysed by o-succinylbenzoate---CoA ligase: menE (Lxx01450).
6. 2-Succinylbenzoyl-CoA <=> 1,4-Dihydroxy-2-naphthoyl-CoA. 2-Succinylbenzoyl-CoA <=> 1,4-Dihydroxy-2-naphthoyl-CoA + H2O (R07263, EC 4.1.3.36). Catalysed by naphthoate synthase: menB (Lxx01440).
7. 1,4-Dihydroxy-2-naphthoyl-CoA <=> 1,4-Dihydroxy-2-naphthoate. Reaction R07262. No gene is listed for this step.
8. 1,4-Dihydroxy-2-naphthoate + all-trans-Polyprenyl diphosphate <=> Demethylmenaquinol. all-trans-Polyprenyl diphosphate + 1,4-Dihydroxy-2-naphthoate <=> Demethylmenaquinol + Diphosphate + CO2 (R10757, EC 2.5.1.74). Catalysed by 1,4-dihydroxy-2-naphthoate polyprenyltransferase: menA (Lxx01460).
9. Demethylmenaquinol <=> Menaquinol. Demethylmenaquinol + S-Adenosyl-L-methionine <=> Menaquinol + S-Adenosyl-L-homocysteine (R09736, EC 2.1.1.163). Catalysed by demethylmenaquinone methyltransferase / 2-methoxy-6-polyprenyl-1,4-benzoquinol methylase: ubiE (Lxx01820).

## Tryptophan biosynthesis, chorismate => tryptophan (module M00023, partly present)
1. Chorismate <=> Anthranilate. Chorismate + Ammonia <=> Anthranilate + Pyruvate + H2O (R00985, EC 4.1.3.27). Catalysed by anthranilate synthase component I: trpE (Lxx11250). Alternatively: Chorismate + L-Glutamine <=> Anthranilate + Pyruvate + L-Glutamate (R00986, EC 4.1.3.27). Catalysed by anthranilate synthase component I: trpE.
2. Anthranilate <=> N-(5-Phospho-D-ribosyl)anthranilate. N-(5-Phospho-D-ribosyl)anthranilate + Diphosphate <=> Anthranilate + 5-Phospho-alpha-D-ribose 1-diphosphate (R01073, EC 2.4.2.18). Catalysed by anthranilate phosphoribosyltransferase: trpD (Lxx09860).
3. N-(5-Phospho-D-ribosyl)anthranilate <=> 1-(2-Carboxyphenylamino)-1-deoxy-D-ribulose 5-phosphate (R03509, EC 5.3.1.24). Catalysed by phosphoribosyl isomerase A: hisA.
4. 1-(2-Carboxyphenylamino)-1-deoxy-D-ribulose 5-phosphate <=> Indoleglycerol phosphate. 1-(2-Carboxyphenylamino)-1-deoxy-D-ribulose 5-phosphate <=> Indoleglycerol phosphate + CO2 + H2O (R03508, EC 4.1.1.48). Catalysed by indole-3-glycerol phosphate synthase: trpC (Lxx11280).
5. Indoleglycerol phosphate <=> L-Tryptophan. L-Serine + Indoleglycerol phosphate <=> L-Tryptophan + D-Glyceraldehyde 3-phosphate + H2O (R02722, EC 4.2.1.20). Catalysed by tryptophan synthase alpha chain: trpA (Lxx11300); tryptophan synthase beta chain: trpB (Lxx11290).

## Trehalose biosynthesis, D-glucose-1P => trehalose (module M00565, partly present)
1. D-Glucose 1-phosphate <=> ADP-glucose. ATP + D-Glucose 1-phosphate <=> Diphosphate + ADP-glucose (R00948, EC 2.7.7.27). Catalysed by glucose-1-phosphate adenylyltransferase: glgC (Lxx11760).
2. ADP-glucose <=> Amylose. Reaction R02421. No gene is listed for this step.
3. Amylose <=> Starch (R02110, EC 2.4.1.18). Catalysed by 1,4-alpha-glucan branching enzyme: glgB (Lxx12570).
4. Starch <=> Maltodextrin. Starch + n H2O <=> (n+1) Maltodextrin (R11261, EC 3.2.1.68). Catalysed by isoamylase: treX (Lxx02210).
5. Maltodextrin <=> 1-alpha-D-[(1->4)-alpha-D-Glucosyl](n-1)-alpha-D-glucopyranoside (R01824, EC 5.4.99.15). Catalysed by (1->4)-alpha-D-glucan 1-alpha-D-glucosylmutase: treY (Lxx02190).
6. 1-alpha-D-[(1->4)-alpha-D-Glucosyl](n-1)-alpha-D-glucopyranoside <=> alpha,alpha-Trehalose. 1-alpha-D-[(1->4)-alpha-D-Glucosyl](n-1)-alpha-D-glucopyranoside + H2O <=> alpha,alpha-Trehalose + Maltodextrin (R11256, EC 3.2.1.141). Catalysed by maltooligosyltrehalose trehalohydrolase: treZ (Lxx02200).

## Ornithine-ammonia cycle (module M00978, partly present)
1. Ammonia <=> L-Glutamine. ATP + L-Glutamate + Ammonia <=> ADP + Orthophosphate + L-Glutamine (R00253, EC 6.3.1.2). Catalysed by glutamine synthetase: glnA (Lxx10010), glnA (Lxx10080).
2. L-Glutamine <=> Carbamoyl phosphate. 2 ATP + L-Glutamine + HCO3- + H2O <=> 2 ADP + Orthophosphate + L-Glutamate + Carbamoyl phosphate (R00575, EC 6.3.5.5). Catalysed by carbamoyl-phosphate synthase large subunit: carB (Lxx11100); carbamoyl-phosphate synthase small subunit: carA (Lxx11090).
3. Carbamoyl phosphate <=> L-Citrulline. Carbamoyl phosphate + L-Ornithine <=> Orthophosphate + L-Citrulline (R01398, EC 2.1.3.3). Catalysed by ornithine carbamoyltransferase: argF (Lxx06070).
4. L-Citrulline <=> N-(L-Arginino)succinate. ATP + L-Citrulline + L-Aspartate <=> AMP + Diphosphate + N-(L-Arginino)succinate (R01954, EC 6.3.4.5). Catalysed by argininosuccinate synthase: argG (Lxx21970).
5. N-(L-Arginino)succinate <=> L-Arginine. N-(L-Arginino)succinate <=> Fumarate + L-Arginine (R01086, EC 4.3.2.1). Catalysed by argininosuccinate lyase: argH (Lxx06080).
6. L-Arginine <=> CO2 + Ammonia. Reaction R13308. No gene is listed for this step.

## Pantothenate biosynthesis, valine/L-aspartate => pantothenate (module M00119, partly present)
1. L-Valine <=> 3-Methyl-2-oxobutanoic acid. Reaction R01214 (ilvE), as in step 5 of module M00019.
2. 3-Methyl-2-oxobutanoic acid <=> 2-Dehydropantoate. 5,10-Methylenetetrahydrofolate + 3-Methyl-2-oxobutanoic acid + H2O <=> Tetrahydrofolate + 2-Dehydropantoate (R01226, EC 2.1.2.11). Catalysed by 3-methyl-2-oxobutanoate hydroxymethyltransferase: panB (Lxx10000).
3. 2-Dehydropantoate <=> (R)-Pantoate. (R)-Pantoate + NADP+ <=> 2-Dehydropantoate + NADPH + H+ (R02472, EC 1.1.1.169). Catalysed by 2-dehydropantoate 2-reductase: panE (Lxx07200), Lxx13110.
4. New starting compound: L-Aspartate <=> beta-Alanine. Reaction R00489. No gene is listed for this step.
5. (R)-Pantoate + beta-Alanine <=> Pantothenate. ATP + (R)-Pantoate + beta-Alanine <=> AMP + Diphosphate + Pantothenate (R02473, EC 6.3.2.1). Catalysed by pantoate--beta-alanine ligase: panC (Lxx21410).

## Phenylalanine biosynthesis, chorismate => phenylpyruvate => phenylalanine (module M00024, partly present)
1. Chorismate <=> Prephenate (R01715, EC 5.4.99.5). Catalysed by chorismate mutase: tyrA (Lxx23250).
2. Prephenate <=> Phenylpyruvate. Prephenate <=> Phenylpyruvate + H2O + CO2 (R01373, EC 4.2.1.51). Catalysed by prephenate dehydratase: pheA (Lxx02400).
3. Phenylpyruvate <=> L-Phenylalanine. L-Phenylalanine + 2-Oxoglutarate <=> Phenylpyruvate + L-Glutamate (R00694, EC 2.6.1.9). Catalysed by histidinol-phosphate aminotransferase: hisC1, hisC2.

## Further reactions
* OPC8-CoA <=> trans-2-Enoyl-OPC8-CoA. OPC8-CoA + FAD <=> trans-2-Enoyl-OPC8-CoA + FADH2 (R07888, EC 1.3.3.6). Catalysed by acyl-CoA oxidase: acx2 (Lxx21820).
* 3-Oxo-OPC8-CoA <=> OPC6-CoA. OPC6-CoA + Acetyl-CoA <=> CoA + 3-Oxo-OPC8-CoA (R07891, EC 2.3.1.16). Catalysed by acetyl-CoA acyltransferase: atoB (Lxx10480).
* OPC6-CoA <=> trans-2-Enoyl-OPC6-CoA. OPC6-CoA + FAD <=> trans-2-Enoyl-OPC6-CoA + FADH2 (R07892, EC 1.3.3.6). Catalysed by acyl-CoA oxidase: acx2.
* 3-Oxo-OPC6-CoA <=> OPC4-CoA. OPC4-CoA + Acetyl-CoA <=> CoA + 3-Oxo-OPC6-CoA (R07895, EC 2.3.1.16). Catalysed by acetyl-CoA acyltransferase: atoB.
* OPC4-CoA <=> trans-2-Enoyl-OPC4-CoA. OPC4-CoA + FAD <=> trans-2-Enoyl-OPC4-CoA + FADH2 (R07896, EC 1.3.3.6). Catalysed by acyl-CoA oxidase: acx2.
* 3-Oxo-OPC4-CoA <=> (+)-7-Isojasmonic acid CoA. (+)-7-Isojasmonic acid CoA + Acetyl-CoA <=> CoA + 3-Oxo-OPC4-CoA (R07899, EC 2.3.1.16). Catalysed by acetyl-CoA acyltransferase: atoB.
* Geranylgeranyl diphosphate <=> Prephytoene diphosphate. 2 Geranylgeranyl diphosphate <=> Diphosphate + Prephytoene diphosphate (R02065, EC 2.5.1.32). Catalysed by 15-cis-phytoene synthase: crtB (Lxx15620).
* Prephytoene diphosphate <=> 15-cis-Phytoene. Prephytoene diphosphate <=> Diphosphate + 15-cis-Phytoene (R04218, EC 2.5.1.32). Catalysed by 15-cis-phytoene synthase: crtB.
* Acetyl-CoA <=> Acetoacetyl-CoA. 2 Acetyl-CoA <=> CoA + Acetoacetyl-CoA (R00238, EC 2.3.1.16, 2.3.1.9). Catalysed by acetyl-CoA C-acetyltransferase: yhfS (Lxx20900); acetyl-CoA acyltransferase: atoB.
* 2-Phosphoglycolate <=> Glycolate. 2-Phosphoglycolate + H2O <=> Glycolate + Orthophosphate (R01334, EC 3.1.3.18). Catalysed by phosphoglycolate phosphatase: Lxx00910.
* Glycolate + Oxygen <=> Glyoxylate + Hydrogen peroxide (R00475, EC 1.1.3.15). Catalysed by glycolate dehydrogenase FAD-linked subunit: Lxx08950.
* Hydrogen peroxide <=> Oxygen. 2 Hydrogen peroxide <=> Oxygen + 2 H2O (R00009, EC 1.11.1.6). Catalysed by catalase: katA (Lxx02780).
* Glyoxylate + L-Glutamate <=> 2-Oxoglutarate + Glycine. Glycine + 2-Oxoglutarate <=> Glyoxylate + L-Glutamate (R00372, EC 2.6.1.-). Catalysed by 2-aminoadipate transaminase: avtA (Lxx25240).
* Glycine <=> L-Serine. 5,10-Methylenetetrahydrofolate + Glycine + H2O <=> Tetrahydrofolate + L-Serine (R00945, EC 2.1.2.1). Catalysed by glycine hydroxymethyltransferase: glyA (Lxx18640).
* Glycine <=> Ammonia. Glycine + Tetrahydrofolate + NAD+ <=> 5,10-Methylenetetrahydrofolate + Ammonia + CO2 + NADH + H+ (R01221, EC 1.4.1.27). Catalysed by dihydrolipoyl dehydrogenase: Lxx10150.
* 2-Methoxy-6-all-trans-polyprenyl-1,4-benzoquinol <=> 5-Methoxy-2-methyl-3-(all-trans-polyprenyl)benzene-1,4-diol. S-Adenosyl-L-methionine + 2-Methoxy-6-all-trans-polyprenyl-1,4-benzoquinol <=> S-Adenosyl-L-homocysteine + 5-Methoxy-2-methyl-3-(all-trans-polyprenyl)benzene-1,4-diol (R09737, EC 2.1.1.201). Catalysed by demethylmenaquinone methyltransferase / 2-methoxy-6-polyprenyl-1,4-benzoquinol methylase: ubiE.
* D-Fructose 6-phosphate <=> D-Mannose 6-phosphate. D-Mannose 6-phosphate <=> D-Fructose 6-phosphate (R00772, EC 5.3.1.8). Catalysed by mannose-6-phosphate isomerase: manA (Lxx05180).
* D-Mannose 6-phosphate <=> D-Mannose 1-phosphate (R01818, EC 5.4.2.8). Catalysed by phosphomannomutase: cpsG (Lxx04690), manB (Lxx05290).
* D-Mannose 1-phosphate <=> GDP-mannose. GTP + D-Mannose 1-phosphate <=> Diphosphate + GDP-mannose (R00885, EC 2.7.7.13). Catalysed by mannose-1-phosphate guanylyltransferase: manC (Lxx04570).
* Anthraniloyl-CoA <=> 2-Methylquinolin-4-ol. Anthraniloyl-CoA + 2 Malonyl-CoA <=> 2-Methylquinolin-4-ol + 3 CO2 + 3 CoA (R12049, EC 2.3.1.-). Catalysed by acyl carrier protein: acpP (Lxx12740).
* Indoleglycerol phosphate <=> Indole. Indoleglycerol phosphate <=> Indole + D-Glyceraldehyde 3-phosphate (R02340, EC 4.2.1.20). Catalysed by tryptophan synthase alpha chain: trpA; tryptophan synthase beta chain: trpB.
* L-Methionine <=> S-Adenosyl-L-methionine. Orthophosphate + Diphosphate + S-Adenosyl-L-methionine <=> ATP + L-Methionine + H2O (R00177, EC 2.5.1.6). Catalysed by S-adenosylmethionine synthetase: metK (Lxx11150).
* Acetyl-CoA + Oxaloacetate <=> Citrate. Citrate + CoA <=> Acetyl-CoA + H2O + Oxaloacetate (R00351, EC 2.3.3.1). Catalysed by citrate synthase: gltA2 (Lxx16220).
* Citrate <=> cis-Aconitate. Citrate <=> cis-Aconitate + H2O (R01325, EC 4.2.1.3). Catalysed by aconitate hydratase A / 2-methylisocitrate dehydratase: Lxx10440.
* cis-Aconitate <=> Isocitrate. Isocitrate <=> cis-Aconitate + H2O (R01900, EC 4.2.1.3). Catalysed by aconitate hydratase A / 2-methylisocitrate dehydratase: Lxx10440.
* L-Serine <=> O-Acetyl-L-serine. L-Serine + Acetyl-CoA <=> O-Acetyl-L-serine + CoA (R00586, EC 2.3.1.30). Catalysed by serine O-acetyltransferase: cysE (Lxx06920).
* L-Arogenate <=> L-Phenylalanine. L-Arogenate <=> L-Phenylalanine + H2O + CO2 (R00691, EC 4.2.1.51). Catalysed by prephenate dehydratase: pheA.
